One subsystem of AGORA2 Clostridium tyrobutyricum DSM 2637, a genome-scale metabolic model of Clostridium tyrobutyricum DSM 2637, version 2.01: 13 reactions and 13 genes.

reaction | equation | compartment | EC | gene rule | PMID
ATP phosphoribosyltransferase | ATP + 5-Phospho-alpha-D-ribose 1-diphosphate => Diphosphate + 1-(5-Phosphoribosyl)-ATP | cytosol | 2.4.2.17 | 1121342.4.665_2.peg or 1121342.4.666_1.peg | -
phosphoribosyl-ATP pyrophosphatase | H2O + 1-(5-Phosphoribosyl)-ATP => H+ + Diphosphate + 1-(5-Phosphoribosyl)-AMP | cytosol | 3.6.1.31 | 1121342.4.674_4.peg | -
phosphoribosyl-AMP cyclohydrolase | H2O + 1-(5-Phosphoribosyl)-AMP => 1-(5-Phosphoribosyl)-5-[(5-phosphoribosylamino)methylideneamino]imidazole-4-carboxamide | cytosol | 3.5.4.19 | 1121342.4.673_5.peg | -
1-(5-phosphoribosyl)-5-[(5-phosphoribosylamino)methylideneamino)imidazole-4-carboxamide isomerase | 1-(5-Phosphoribosyl)-5-[(5-phosphoribosylamino)methylideneamino]imidazole-4-carboxamide <=> 5-[(5-phospho-1-deoxyribulos-1-ylamino)methylideneamino]-1-(5-phosphoribosyl)imidazole-4-carboxamide | cytosol | 5.3.1.16 | 1121342.4.670_6.peg | -
Imidazole-glycerol-3-phosphate synthase | L-glutamine + 5-[(5-phospho-1-deoxyribulos-1-ylamino)methylideneamino]-1-(5-phosphoribosyl)imidazole-4-carboxamide => 5-Amino-1-(5-Phospho-D-ribosyl)imidazole-4-carboxamide + D-erythro-1-(Imidazol-4-yl)glycerol 3-phosphate + L-glutamate + H+ | cytosol | 2.4.2.- | 1121342.4.669_7.peg | -
imidazoleglycerol-phosphate dehydratase | D-erythro-1-(Imidazol-4-yl)glycerol 3-phosphate => H2O + 3-(Imidazol-4-yl)-2-oxopropyl phosphate | cytosol | 4.2.1.19 | 1121342.4.668_8.peg | -
Histidinol-phosphate aminotransferase (EC 2.6.1.9) | 2-Oxoglutarate + L-Histidinol phosphate <=> L-glutamate + 3-(Imidazol-4-yl)-2-oxopropyl phosphate | cytosol | 2.6.1.9 | 1121342.4.671_9.peg | -
formimidoylglutamase | N-Formimidoyl-L-glutamate + H2O + H+ => Formamide + L-glutamate | cytosol | 3.5.3.8 | g.207086.CDS.358 | -
histidinol-phosphatase | H2O + L-Histidinol phosphate => L-Histidinol + phosphate | cytosol | 3.1.3.15 | 1121342.4.676_11.peg | -
histidinol dehydrogenase | H2O + L-Histidinol + 2 NAD+ => 3 H+ + L-histidine + 2 NADH | cytosol | 1.1.1.23 | 1121342.4.667_15.peg | -
L-histidinol:NAD+ oxidoreductase | L-Histidinol + NAD+ <=> H+ + L-Histidinal + NADH | cytosol | - | g.207086.CDS.414 or g.207086.CDS.414 | -
L-histidinal:NAD+ oxidoreductase | H2O + L-Histidinal + NAD+ => 2 H+ + L-histidine + NADH | cytosol | - | g.207086.CDS.414 or g.207086.CDS.414 | -
Urocanase | H2O + Urocanate => 4-Imidazolone-5-propanoate | cytosol | 4.2.1.49 | g.207086.CDS.495 | -

Subsystem: Histidine metabolism